Pentose phosphate pathway in Streptococcus gordonii
Subsystem of 1302.322 (emmamglass/ProbioticsAndWomensHealth), a genome-scale metabolic model of Streptococcus gordonii. It holds 16 reactions and 19 genes.
The model file names no subsystems; reactions are grouped by the subsystem or pathway that their identifiers have in BiGG, VMH, KEGG or MetaCyc, so a group may be only a fragment of its pathway.
Gene identifiers with a prefix, such as mbj:KQ51_01759, appear to be sequence matches in KEGG and can belong to other species.

reaction | equation | compartment | EC | gene rule | PMID
rxn33469_c: Ribokinase | D-Ribose + ATP <-> ribose-5-phosphate + ADP + H+ | cytosol | 2.7.1.15 | mbj:KQ51_01759 or klw:DA718_23965 | -
rxn38273_c: 5-phosphoribose pyrophosphorylase | ATP + ribose-5-phosphate <-> AMP + H+ + PRPP | cytosol | 2.7.6.1 | sgo:SGO_2106 or sgo:SGO_1224 | -
rxn38284_c: 5-phosphoribose isomerase | ribose-5-phosphate <-> D-Ribulose5-phosphate | cytosol | 5.3.1.6 | sgo:SGO_1265 | -
rxn28146_c: Erythrose-4-Phosphate Epimerase | D-Ribulose5-phosphate <-> D-Xylulose5-phosphate | cytosol | 5.1.3.1 | sgo:SGO_0198 | -
rxn01187_c: D-Xylulose 5-Phosphate D-Glyceraldehyde-3-Phosphate-Lyase (Adding Phosphate; Acetyl-Phosphate-Forming) | D-Xylulose5-phosphate + Phosphate -> H2O + Glyceraldehyde3-phosphate + Acetylphosphate | cytosol | 4.1.2.22, 4.1.2.9 | sgo:SGO_0312 | -
rxn33318_c: Transaldolase | Sedoheptulose7-phosphate + Glyceraldehyde3-phosphate <-> D-Erythrose4-phosphate + D-fructose-6-phosphate | cytosol | 2.2.1.2 | scg:SCI_1360 | -
rxn27536_c: D-Fructose 6-phosphate:D-glyceraldehyde-3-phosphate glycolaldehyde transferase | D-Xylulose5-phosphate + D-Erythrose4-phosphate <-> Glyceraldehyde3-phosphate + 6-O-phosphonato-beta-D-fructofuranose | cytosol | 2.2.1.1 | apv:Apar_0129 | -
rxn34273_c: Transketolase | D-Xylulose5-phosphate + alpha-D-Ribose 5-phosphate <-> Glyceraldehyde3-phosphate + Sedoheptulose7-phosphate | cytosol | 2.2.1.1 | apv:Apar_0129 | -
rxn00784_c: 2-Deoxy-D-Ribose-5-Phosphate Acetaldehyde-Lyase (D-Glyceraldehyde-3-Phosphate-Forming) | deoxyribose-5-phosphate <-> Acetaldehyde + Glyceraldehyde3-phosphate | cytosol | 4.1.2.4 | sgo:SGO_1080 | -
rxn38009_c: Phosphogluconate Dehydrogenase (Decarboxylating) | NADP + 6-Phospho-D-gluconate <-> NADPH + CO2 + D-Ribulose5-phosphate | cytosol | 1.1.1.351, 1.1.1.44 | sgo:SGO_0503 or snu:SPNA45_01674 | -
rxn27876_c: ATP:(R)-glycerate 2-phosphotransferase | Glycerate + ATP <-> ADP + H+ + 2-Phospho-D-glycerate | cytosol | 2.7.1.-, 2.7.1.165, 2.7.1.31 | caer:CSV91_07250 or sgo:SGO_1429 | -
rxn34262_c: Phosphoglucomutase | Ribose 1-phosphate <-> alpha-D-Ribose 5-phosphate | cytosol | 5.4.2.2, 5.4.2.7 | salx:SALLE_v1c03860 or sig:N596_02300 or sgo:SGO_1264 | -
rxn38115_c: 6-phosphoglucose dehydrogenase | NADP + beta-D-Glucose 6-phosphate <-> 6-phospho-D-glucono-1-5-lactone + NADPH + H+ | cytosol | 1.1.1.49 | sgo:SGO_0788 | -
rxn19018_c: 6-Phosphogluconolactonase | H2O + 6-phospho-D-glucono-1-5-lactone <-> 6-Phospho-D-gluconate + H+ | cytosol | 3.1.1.31 | sgo:SGO_1422 | -
rxn01986_c: 2-Deoxy-D-ribose 1-phosphate 1,5-phosphomutase | deoxyribose-1-phosphate <-> deoxyribose-5-phosphate | cytosol | 5.4.2.7 | sgo:SGO_1264 | -
rxn01987_c: Deoxyribokinase | deoxyribose-5-phosphate + ADP + H+ <-> Thyminose + ATP | cytosol | 2.7.1.15 | mbj:KQ51_01759 or klw:DA718_23965 | -